Cardiolipin Biosynthesis CL(18:1(9Z)/20:2(11Z,14Z)/18:1(9Z)/18:0) (SMP0215200)

Organism: Homo sapiens
Category: Metabolic

Summary:
Cardiolipin (CL) is an important component of the inner mitochondrial membrane where it constitutes about 20% of the total lipid composition. It is essential for the optimal function of numerous enzymes that are involved in mitochondrial energy metabolism (Wikipedia). Cardiolipin biosynthesis occurs mainly in the mitochondria, but there also exists an alternative synthesis route for CDP-diacylglycerol that takes place in the endoplasmic reticulum. This second route may supplement this pathway. All membrane-localized enzymes are coloured dark green in the image. First, dihydroxyacetone phosphate (or glycerone phosphate) from glycolysis is used by the cytosolic enzyme glycerol-3-phosphate dehydrogenase [NAD(+)] to synthesize sn-glycerol 3-phosphate. Second, the mitochondrial outer membrane enzyme glycerol-3-phosphate acyltransferase esterifies an acyl-group to the sn-1 position of sn-glycerol 3-phosphate to form 1-acyl-sn-glycerol 3-phosphate (lysophosphatidic acid or LPA). Third, the enzyme 1-acyl-sn-glycerol-3-phosphate acyltransferase converts LPA into phosphatidic acid (PA or 1,2-diacyl-sn-glycerol 3-phosphate) by esterifying an acyl-group to the sn-2 position of the glycerol backbone. PA is then transferred to the inner mitochondrial membrane to continue cardiolipin synthesis. Fourth, magnesium-dependent phosphatidate cytidylyltransferase catalyzes the conversion of PA into CDP-diacylglycerol. Fifth, CDP-diacylglycerol--glycerol-3-phosphate 3-phosphatidyltransferase synthesizes phosphatidylglycerophosphate (PGP). Sixth, phosphatidylglycerophosphatase and protein-tyrosine phosphatase dephosphorylates PGP to form phosphatidylglycerol (PG). Last, cardiolipin synthase catalyzes the synthesis of cardiolipin by transferring a phosphatidyl group from a second CDP-diacylglycerol to PG. It requires a divalent metal cation cofactor.

Proteins:
Glycerol-3-phosphate dehydrogenase [NAD(+)], cytoplasmic (GPD1, P21695); 1-Acyl-sn-glycerol-3-phosphate acyltransferase epsilon (AGPAT5, Q9NUQ2); Phosphatidate cytidylyltransferase 2 (CDS2, O95674); CDP-diacylglycerol--glycerol-3-phosphate 3-phosphatidyltransferase, mitochondrial (PGS1, Q32NB8); Phosphatidylglycerophosphatase and protein-tyrosine phosphatase 1 (PTPMT1, Q8WUK0); Cardiolipin synthase (CRLS1, Q9UJA2); Glycerol-3-phosphate acyltransferase

Genes in the diagram:
GPAM

Metabolites:
CDP-DG(18:1(9Z)/18:0); Coenzyme A; Cytidine monophosphate; Cytidine triphosphate; Dihydroxyacetone phosphate; Eicosadienoyl-CoA; Glycerol 3-phosphate; Hydrogen Ion; LysoPA(18:1(9Z)/0:0); NAD; NADH; Oleoyl-CoA; PA(18:1(9Z)/20:2(11Z,14Z)); PG(16:0/16:0); Phosphate; Pyrophosphate; Water

Reactions among these elements:
1. Dihydroxyacetone phosphate + NADH => Glycerol 3-phosphate + NAD; catalyst: Glycerol-3-phosphate dehydrogenase [NAD(+)], cytoplasmic (GPD1)
2. Oleoyl-CoA + Glycerol 3-phosphate => Coenzyme A + LysoPA(18:1(9Z)/0:0); catalyst: Glycerol-3-phosphate acyltransferase (GPAM), glycerol-3-phosphate acyltransferase
3. LysoPA(18:1(9Z)/0:0) + Eicosadienoyl-CoA => Coenzyme A + PA(18:1(9Z)/20:2(11Z,14Z)); catalyst: 1-Acyl-sn-glycerol-3-phosphate acyltransferase epsilon

References:
PMID 16678169, PMID 21173190, PMID 22409430, PMID 16460752, PMID 24549054, PMID 7772607, PMID 14702039, PMID 17974005